One subsystem of BPE_RA12 (Devlin-Moyer/macaw), a genome-scale metabolic model of an organism or community that the file does not name: 7 reactions and 2 genes.

1. L-methionine:2-oxo-acid aminotransferase, EC 2.6.1.88
   L-Methionine + 2-Oxo acid <-> L-Amino acid + 4-Methylthio-2-oxobutanoic acid  (system)
   Genes: BP3870

2. 2-(2'-methylthio)ethylmalate hydroxymutase, EC 4.2.1.170
   2-(2'-Methylthio)ethylmalic acid <-> 3-(2'-Methylthio)ethylmalic acid  (system)
   Genes: BP1481

3. 2-(3'-methylthio)propylmalate hydroxymutase, EC 4.2.1.170
   2-(3'-Methylthio)propylmalic acid -> 3-(3'-Methylthio)propylmalic acid  (system)
   Genes: BP1481

4. 2-(3'-methylthio)butylmalate hydroxymutase, EC 4.2.1.170
   2-(4'-Methylthio)butylmalic acid -> 3-(4'-Methylthio)butylmalic acid  (system)
   Genes: BP1481

5. 2-(3'-methylthio)pentylmalate hydroxymutase, EC 4.2.1.170
   2-(5'-Methylthio)pentylmalic acid -> 3-(5'-Methylthio)pentylmalic acid  (system)
   Genes: BP1481

6. 2-(3'-methylthio)hexylmalate hydroxymutase, EC 4.2.1.170
   2-(6'-Methylthio)hexylmalic acid -> 3-(6'-Methylthio)hexylmalic acid  (system)
   Genes: BP1481

7. 2-(3'-methylthio)heptylmalate hydroxymutase, EC 4.2.1.170
   2-(7'-Methylthio)heptylmalic acid -> 3-(7'-Methylthio)heptylmalic acid  (system)
   Genes: BP1481

Genes: BP3870, BP1481

Subsystem: Glucosinolate biosynthesis